Cardiolipin Biosynthesis CL(i-12:0/13:0/18:0/19:0) (SMP0305896)

Organism: Mus musculus
Category: Metabolite Pathway / Metabolic

Summary:
Cardiolipin (CL) is an important component of the inner mitochondrial membrane where it constitutes about 20% of the total lipid composition. It is essential for the optimal function of numerous enzymes that are involved in mitochondrial energy metabolism (Wikipedia). Cardiolipin biosynthesis occurs mainly in the mitochondria, but there also exists an alternative synthesis route for CDP-diacylglycerol that takes place in the endoplasmic reticulum. This second route may supplement this pathway. All membrane-localized enzymes are coloured dark green in the image. First, dihydroxyacetone phosphate (or glycerone phosphate) from glycolysis is used by the cytosolic enzyme glycerol-3-phosphate dehydrogenase [NAD(+)] to synthesize sn-glycerol 3-phosphate. Second, the mitochondrial outer membrane enzyme glycerol-3-phosphate acyltransferase esterifies an acyl-group to the sn-1 position of sn-glycerol 3-phosphate to form 1-acyl-sn-glycerol 3-phosphate (lysophosphatidic acid or LPA). Third, the enzyme 1-acyl-sn-glycerol-3-phosphate acyltransferase converts LPA into phosphatidic acid (PA or 1,2-diacyl-sn-glycerol 3-phosphate) by esterifying an acyl-group to the sn-2 position of the glycerol backbone. PA is then transferred to the inner mitochondrial membrane to continue cardiolipin synthesis. Fourth, magnesium-dependent phosphatidate cytidylyltransferase catalyzes the conversion of PA into CDP-diacylglycerol. Fifth, CDP-diacylglycerol--glycerol-3-phosphate 3-phosphatidyltransferase synthesizes phosphatidylglycerophosphate (PGP). Sixth, phosphatidylglycerophosphatase and protein-tyrosine phosphatase dephosphorylates PGP to form phosphatidylglycerol (PG). Last, cardiolipin synthase catalyzes the synthesis of cardiolipin by transferring a phosphatidyl group from a second CDP-diacylglycerol to PG. It requires a divalent metal cation cofactor.

Reactions among these elements:
1. Dihydroxyacetone phosphate + NADH => Glycerol 3-phosphate + NAD; enzyme: Glycerol-3-phosphate dehydrogenase [NAD(+)], cytoplasmic (Gpd1)
2. Isododecanoyl-CoA + Glycerol 3-phosphate => Coenzyme A + LysoPA(i-12:0/0:0); enzyme: Glycerol-3-phosphate acyltransferase

Proteins:
Glycerol-3-phosphate dehydrogenase [NAD(+)], cytoplasmic (Gpd1, P13707); Glycerol-3-phosphate dehydrogenase [NAD(+)], cytoplasmic (Gpd1, Q5DTS5); 1-Acyl-sn-glycerol-3-phosphate acyltransferase epsilon (Agpat5, Q9D1E8); 1-acyl-sn-glycerol-3-phosphate acyltransferase epsilon (Agpat5, Q8CGN6); Phosphatidate cytidylyltransferase 2 (Cds2, Q99L43); Phosphatidate cytidylyltransferase 2 (Cds2, Q6NSU1); CDP-diacylglycerol--glycerol-3-phosphate 3-phosphatidyltransferase, mitochondrial (Pgs1, Q8BHF7); CDP-diacylglycerol--glycerol-3-phosphate 3-phosphatidyltransferase, mitochondrial (Pgs1, Q8R4R7); Phosphatidylglycerophosphatase and protein-tyrosine phosphatase 1 (Ptpmt1, Q66GT5); Phosphatidylglycerophosphatase and protein-tyrosine phosphatase 1 (Ptpmt1, Q9D622); Glycerol-3-phosphate acyltransferase; Cardiolipin synthase

Genes in the diagram:
Gpam, Crls1

Metabolites:
Coenzyme A; Cytidine monophosphate; Cytidine triphosphate; Dihydroxyacetone phosphate; Glycerol 3-phosphate; Hydrogen Ion; Isododecanoyl-CoA; LysoPA(i-12:0/0:0); NAD; NADH; PG(16:0/16:0); Phosphate; Pyrophosphate; Tridecanoyl-CoA; Water

References:
PMID 3027100, PMID 3755721, PMID 3015943, PMID 1721057, PMID 16682971, PMID 16141072